Cardiolipin Biosynthesis CL(i-12:0/14:0/16:0/i-18:0) (SMP0230956)

Organism: Homo sapiens
Category: Metabolite Pathway / Metabolic

Summary:
Cardiolipin (CL) is an important component of the inner mitochondrial membrane where it constitutes about 20% of the total lipid composition. It is essential for the optimal function of numerous enzymes that are involved in mitochondrial energy metabolism (Wikipedia). Cardiolipin biosynthesis occurs mainly in the mitochondria, but there also exists an alternative synthesis route for CDP-diacylglycerol that takes place in the endoplasmic reticulum. This second route may supplement this pathway. All membrane-localized enzymes are coloured dark green in the image. First, dihydroxyacetone phosphate (or glycerone phosphate) from glycolysis is used by the cytosolic enzyme glycerol-3-phosphate dehydrogenase [NAD(+)] to synthesize sn-glycerol 3-phosphate. Second, the mitochondrial outer membrane enzyme glycerol-3-phosphate acyltransferase esterifies an acyl-group to the sn-1 position of sn-glycerol 3-phosphate to form 1-acyl-sn-glycerol 3-phosphate (lysophosphatidic acid or LPA). Third, the enzyme 1-acyl-sn-glycerol-3-phosphate acyltransferase converts LPA into phosphatidic acid (PA or 1,2-diacyl-sn-glycerol 3-phosphate) by esterifying an acyl-group to the sn-2 position of the glycerol backbone. PA is then transferred to the inner mitochondrial membrane to continue cardiolipin synthesis. Fourth, magnesium-dependent phosphatidate cytidylyltransferase catalyzes the conversion of PA into CDP-diacylglycerol. Fifth, CDP-diacylglycerol--glycerol-3-phosphate 3-phosphatidyltransferase synthesizes phosphatidylglycerophosphate (PGP). Sixth, phosphatidylglycerophosphatase and protein-tyrosine phosphatase dephosphorylates PGP to form phosphatidylglycerol (PG). Last, cardiolipin synthase catalyzes the synthesis of cardiolipin by transferring a phosphatidyl group from a second CDP-diacylglycerol to PG. It requires a divalent metal cation cofactor.

Proteins:
Glycerol-3-phosphate dehydrogenase [NAD(+)], cytoplasmic (GPD1, P21695); 1-Acyl-sn-glycerol-3-phosphate acyltransferase epsilon (AGPAT5, Q9NUQ2); Phosphatidate cytidylyltransferase 2 (CDS2, O95674); CDP-diacylglycerol--glycerol-3-phosphate 3-phosphatidyltransferase, mitochondrial (PGS1, Q32NB8); Phosphatidylglycerophosphatase and protein-tyrosine phosphatase 1 (PTPMT1, Q8WUK0); Cardiolipin synthase (CRLS1, Q9UJA2); Glycerol-3-phosphate acyltransferase

Genes in the diagram:
GPAM

Metabolites:
Coenzyme A; Cytidine monophosphate; Cytidine triphosphate; Dihydroxyacetone phosphate; Glycerol 3-phosphate; Hydrogen Ion; Isododecanoyl-CoA; LysoPA(i-12:0/0:0); NAD; NADH; PG(16:0/16:0); Phosphate; Pyrophosphate; Tetradecanoyl-CoA ; Water

Reactions among these elements:
1. Dihydroxyacetone phosphate + NADH => Glycerol 3-phosphate + NAD; enzyme: Glycerol-3-phosphate dehydrogenase [NAD(+)], cytoplasmic (GPD1)
2. Isododecanoyl-CoA + Glycerol 3-phosphate => Coenzyme A + LysoPA(i-12:0/0:0); enzyme: Glycerol-3-phosphate acyltransferase (GPAM)

References:
PMID 16678169, PMID 21173190, PMID 22409430, PMID 16460752, PMID 24549054, PMID 7772607, PMID 14702039, PMID 17974005